Heme synthesis in Escherichia coli KTE115
Subsystem of AGORA2 Escherichia coli KTE115, a genome-scale metabolic model of Escherichia coli KTE115, version 2.01. It holds 9 reactions and 11 genes.

- Fe2+ + Protoporphyrin => 2 proton + Protoheme in the cytosol. Ferrochelatase, Cytosol, encoded by A1Y1_RS21690. MetaNetX MNXR70157.
- Farnesyl diphosphate + Water + Protoheme => Heme O + Diphosphate in the cytosol. Heme O synthase (EC 2.5.1.-), encoded by A1Y1_RS21925. MetaNetX MNXR83103.
- L-Glutamate 1-semialdehyde <=> 5-Amino-4-oxopentanoate in the cytosol. glutamate-1-semialdehyde aminotransferase (EC 5.4.3.8), encoded by A1Y1_RS00245. MetaNetX MNXR2422.
- 2 5-Amino-4-oxopentanoate => 2 Water + proton + Porphobilinogen in the cytosol. Porphobilinogen Synthase (EC 4.2.1.24), encoded by A1Y1_RS22205. Rhea 24067; KEGG R00036; MetaNetX MNXR103095.
- Water + 4 Porphobilinogen => Hydroxymethylbilane + 4 Ammonium in the cytosol. Hydroxymethylbilane Synthase (EC 2.5.1.61, 4.3.1.8), encoded by A1Y1_RS04040. Rhea 13188; KEGG R00084; MetaNetX MNXR100658.
- Hydroxymethylbilane => Water + Uroporphyrinogen III in the cytosol. Uroporphyrinogen-Iii Synthase (EC 4.2.1.75), encoded by (A1Y1_RS04045 or WP_001551970.1) or (A1Y1_RS22360 or WP_001595376.1). KEGG R03165; MetaNetX MNXR105139.
- 4 proton + Uroporphyrinogen III => 4 Carbon dioxide + Coproporphyrinogen III in the cytosol. Uroporphyrinogen Decarboxylase (Uroporphyrinogen Iii) (EC 4.1.1.37), encoded by A1Y1_RS02945. KEGG R03197; MetaNetX MNXR105140.
- Coproporphyrinogen III + 2 proton + O2 => 2 Carbon dioxide + 2 Water + Protoporphyrinogen IX in the cytosol. Coproporphyrinogen Oxidase (O2 Required) (EC 1.3.3.3), encoded by A1Y1_RS10990. Rhea 18260; KEGG R03220; MetaNetX MNXR96880.
- UroporphyrinogenI + 4 proton => 4 Carbon dioxide + Coproporphyrinogen I in the cytosol. uroporphyrinogen decarboxylase (uroporphyrinogen I) (EC 4.1.1.37), encoded by A1Y1_RS02945. MetaNetX MNXR5289.

Genes: A1Y1_RS10990, A1Y1_RS21690, A1Y1_RS00245, A1Y1_RS21925, A1Y1_RS04040, A1Y1_RS22205, A1Y1_RS04045, WP_001551970.1, A1Y1_RS22360, WP_001595376.1, A1Y1_RS02945